gapfilled_Bifidobacterium adolescentis_atcc_15703 (hariszaf/metabolic_toy_model): Cysteine and methionine metabolism
Organism: an organism or community that the file does not name
11 reactions and 11 genes.
The model file names no subsystems; reactions are grouped by the subsystem or pathway that their identifiers have in BiGG, VMH, KEGG or MetaCyc, so a group may be only a fragment of its pathway.

1. L-Cysteine:2-oxoglutarate aminotransferase (rxn00647_c0), EC 2.6.1.1, 2.6.1.3
   2-Oxoglutarate + L-Cysteine <-> Mercaptopyruvate + L-Glutamate  (cytosol)
   Genes: ENSB:I1jMQ0JDMkeH0f5 or ENSB:Op_wzm5100ZXJlr or ENSB:JR84BiBesnHqmVD

2. Methylthioadenosine methylthioribohydrolase (rxn01021_c0), EC 3.2.2.16, 3.2.2.9
   5-Methylthioadenosine + H2O <-> Adenine + 5-Methylthio-D-ribose  (cytosol)
   Genes: ENSB:vi_njlk1yVSeA-Z and ENSB:vi_njlk1yVSeA-Z

3. S-Adenosyl-L-homocysteine homocysteinylribohydrolase (rxn00143_c0), EC 3.2.2.9
   H2O + S-Adenosyl-homocysteine <-> Adenine + S-Ribosylhomocysteine  (cytosol)
   Genes: ENSB:vi_njlk1yVSeA-Z

4. O-acetyl-L-homoserine acetate-lyase (L-homocysteine forming) (rxn06078_c0)
   H2S2O3 + O-Acetyl-L-homoserine + trdrd -> Sulfite + Acetate + H+ + Homocysteine + trdox  (cytosol)
   Genes: ENSB:uaIg5oVcFGIISEx or ENSB:ob67F5WInViwpuf

5. 5-Methyltetrahydropteroyltri-L-glutamate:L-homocysteine S-methyltransferase (rxn03052_c0), EC 2.1.1.14
   Homocysteine + 5-Methyltetrahydropteroyltri-L-glutamate <-> L-Methionine + Tetrahydropteroyltri-L-glutamate  (cytosol)
   Genes: ENSB:m3sd-s-9GAoTVfH

6. ATP:L-methionine S-adenosyltransferase (rxn00126_c0), EC 2.5.1.6
   H2O + ATP + L-Methionine -> Phosphate + PPi + S-Adenosyl-L-methionine + H+  (cytosol)
   Genes: ENSB:SedhdcfwAN6-G7E

7. Succinyl-CoA:L-homoserine O-succinyltransferase (rxn01304_c0), EC 2.3.1.46
   Succinyl-CoA + L-Homoserine -> CoA + O-Succinyl-L-homoserine  (cytosol)
   Genes: ENSB:TsquKYX85N5Dk7g

8. O4-succinyl-L-homoserine:hydrogen sulfide S-(3-amino-3-carboxypropyl)transferase (rxn05957_c0), EC 2.5.1.-, 2.5.1.48
   O-Succinyl-L-homoserine + H2S -> Succinate + Homocysteine  (cytosol)
   Genes: ENSB:uaIg5oVcFGIISEx or ENSB:ob67F5WInViwpuf

9. O-Succinyl-L-homoserine succinate-lyase (adding cysteine) (rxn15395_c0), EC 2.5.1.48, 4.2.99.9
   L-Cysteine + O-Succinyl-L-homoserine <-> Succinate + H+ + (2R)-2-azaniumyl-4-{[(2R)-2-azaniumyl-2-carboxylatoethyl]sulfanyl}butanoate  (cytosol)
   Genes: ENSB:uaIg5oVcFGIISEx or ENSB:ob67F5WInViwpuf

10. L-Cysteine hydrogen-sulfide-lyase (deaminating; pyruvate-forming) (rxn00566_c0), EC 4.1.99.1, 4.4.1.1, 4.4.1.28
   H2O + L-Cysteine -> NH3 + Pyruvate + H+ + H2S  (cytosol)
   Genes: ENSB:tkxzFmpE9sQa1tz or ENSB:hpUpp9nyUmsI8WO

11. O-acetyl-L-homoserine:hydrogen sulfide S-(3-amino-3-carboxypropyl)transferase (rxn00952_c0), EC 2.5.1.49, 4.2.99.10
   H2S + O-Acetyl-L-homoserine -> Acetate + Homocysteine  (cytosol)
   Genes: ENSB:uaIg5oVcFGIISEx or ENSB:ob67F5WInViwpuf